# Cardiolipin Biosynthesis CL(a-15:0/i-18:0/19:0/i-22:0) (PW479745)

Organism: Homo sapiens
Category: Metabolic

## Summary
Cardiolipin (CL) is an important component of the inner mitochondrial membrane where it constitutes about 20% of the total lipid composition. It is essential for the optimal function of numerous enzymes that are involved in mitochondrial energy metabolism (Wikipedia). Cardiolipin biosynthesis occurs mainly in the mitochondria, but there also exists an alternative synthesis route for CDP-diacylglycerol that takes place in the endoplasmic reticulum. This second route may supplement this pathway. All membrane-localized enzymes are coloured dark green in the image. First, dihydroxyacetone phosphate (or glycerone phosphate) from glycolysis is used by the cytosolic enzyme glycerol-3-phosphate dehydrogenase [NAD(+)] to synthesize sn-glycerol 3-phosphate. Second, the mitochondrial outer membrane enzyme glycerol-3-phosphate acyltransferase esterifies an acyl-group to the sn-1 position of sn-glycerol 3-phosphate to form 1-acyl-sn-glycerol 3-phosphate (lysophosphatidic acid or LPA). Third, the enzyme 1-acyl-sn-glycerol-3-phosphate acyltransferase converts LPA into phosphatidic acid (PA or 1,2-diacyl-sn-glycerol 3-phosphate) by esterifying an acyl-group to the sn-2 position of the glycerol backbone. PA is then transferred to the inner mitochondrial membrane to continue cardiolipin synthesis. Fourth, magnesium-dependent phosphatidate cytidylyltransferase catalyzes the conversion of PA into CDP-diacylglycerol. Fifth, CDP-diacylglycerol--glycerol-3-phosphate 3-phosphatidyltransferase synthesizes phosphatidylglycerophosphate (PGP). Sixth, phosphatidylglycerophosphatase and protein-tyrosine phosphatase dephosphorylates PGP to form phosphatidylglycerol (PG). Last, cardiolipin synthase catalyzes the synthesis of cardiolipin by transferring a phosphatidyl group from a second CDP-diacylglycerol to PG. It requires a divalent metal cation cofactor.

## Reactions among these elements
1. Dihydroxyacetone phosphate + NADH => Glycerol 3-phosphate + NAD; catalysed by Glycerol-3-phosphate dehydrogenase [NAD(+)], cytoplasmic (GPD1)

## Proteins
Glycerol-3-phosphate dehydrogenase [NAD(+)], cytoplasmic (GPD1, P21695); 1-Acyl-sn-glycerol-3-phosphate acyltransferase epsilon (AGPAT5, Q9NUQ2); Phosphatidate cytidylyltransferase 2 (CDS2, O95674); CDP-diacylglycerol--glycerol-3-phosphate 3-phosphatidyltransferase, mitochondrial (PGS1, Q32NB8); Phosphatidylglycerophosphatase and protein-tyrosine phosphatase 1 (PTPMT1, Q8WUK0); Cardiolipin synthase (CRLS1, Q9UJA2); Glycerol-3-phosphate acyltransferase

## Genes in the diagram
GPAM

## Metabolites
Anteisopentadecanoyl-CoA; CDP-DG(a-15:0/i-18:0); Coenzyme A; Cytidine monophosphate; Cytidine triphosphate; Dihydroxyacetone phosphate; Glycerol 3-phosphate; Hydrogen Ion; Isooctadecanoyl-CoA; NAD; NADH; PG(16:0/16:0); Phosphate; Pyrophosphate; Water

## References
PMID 16678169, PMID 21173190, PMID 22409430, PMID 18238778, PMID 16460752